Pathway: Folate biosynthesis - Nitratidesulfovibrio vulgaris RCH1
KEGG pathway dvg00790
Organism: Nitratidesulfovibrio vulgaris RCH1 (Prokaryotes > Bacteria > Thermodesulfobacteriota > Nitratidesulfovibrio)
Projected from a reference pathway through KEGG orthologs, so not all of it need apply to this organism.
Class: Metabolism > Metabolism of cofactors and vitamins

PreQ1 biosynthesis, GTP => 7-Aminomethyl-7-deazaguanine (module M00988, complete in this genome)
Step 1: GTP => Formamidopyrimidine nucleoside triphosphate. GTP + H2O <=> Formamidopyrimidine nucleoside triphosphate (R00428, EC 3.5.4.16). Catalysed by GTP cyclohydrolase IB: Deval_2672.
Step 2: Formamidopyrimidine nucleoside triphosphate => 2,5-Diaminopyrimidine nucleoside triphosphate. Formamidopyrimidine nucleoside triphosphate + H2O <=> 2,5-Diaminopyrimidine nucleoside triphosphate + Formate (R05046, EC 3.5.4.16). Catalysed by GTP cyclohydrolase IB: Deval_2672.
Step 3: 2,5-Diaminopyrimidine nucleoside triphosphate <=> 2,5-Diamino-6-(5'-triphosphoryl-3',4'-trihydroxy-2'-oxopentyl)-amino-4-oxopyrimidine (R05048, EC 3.5.4.16). Catalysed by GTP cyclohydrolase IB: Deval_2672.
Step 4: 2,5-Diamino-6-(5'-triphosphoryl-3',4'-trihydroxy-2'-oxopentyl)-amino-4-oxopyrimidine => 7,8-Dihydroneopterin 3'-triphosphate. 7,8-Dihydroneopterin 3'-triphosphate + H2O <=> 2,5-Diamino-6-(5'-triphosphoryl-3',4'-trihydroxy-2'-oxopentyl)-amino-4-oxopyrimidine (R04639, EC 3.5.4.16). Catalysed by GTP cyclohydrolase IB: Deval_2672.
Step 5: 7,8-Dihydroneopterin 3'-triphosphate => 6-Carboxy-5,6,7,8-tetrahydropterin. 7,8-Dihydroneopterin 3'-triphosphate + H2O <=> 6-Carboxy-5,6,7,8-tetrahydropterin + Acetaldehyde + Triphosphate (R09959, EC 4.1.2.50). Catalysed by 6-pyruvoyltetrahydropterin/6-carboxytetrahydropterin synthase: Deval_2449, Deval_1247.
Step 6: 6-Carboxy-5,6,7,8-tetrahydropterin => 7-Carboxy-7-carbaguanine. 6-Carboxy-5,6,7,8-tetrahydropterin <=> 7-Carboxy-7-carbaguanine + Ammonia (R10002, EC 4.3.99.3). Catalysed by 7-carboxy-7-deazaguanine synthase: Deval_2450.
Step 7: 7-Carboxy-7-carbaguanine => 7-Cyano-7-carbaguanine. 2 ATP + Ammonia + 7-Carboxy-7-carbaguanine <=> 2 AMP + 2 Diphosphate + 7-Cyano-7-carbaguanine (R09978, EC 6.3.4.20). Catalysed by 7-cyano-7-deazaguanine synthase: Deval_2451.
Step 8: 7-Cyano-7-carbaguanine => 7-Aminomethyl-7-carbaguanine. 7-Aminomethyl-7-carbaguanine + 2 NADP+ <=> 7-Cyano-7-carbaguanine + 2 NADPH + 2 H+ (R07605, EC 1.7.1.13). Catalysed by 7-cyano-7-deazaguanine reductase: Deval_0889.

Molybdenum cofactor biosynthesis, GTP => molybdenum cofactor (module M00880, partly present)
Step 1: GTP => (8S)-3',8-Cyclo-7,8-dihydroguanosine 5'-triphosphate. GTP + S-Adenosyl-L-methionine + Reduced acceptor <=> (8S)-3',8-Cyclo-7,8-dihydroguanosine 5'-triphosphate + 5'-Deoxyadenosine + L-Methionine + Acceptor (R09394, EC 4.1.99.22). Catalysed by GTP 3',8-cyclase: Deval_0531.
Step 2: (8S)-3',8-Cyclo-7,8-dihydroguanosine 5'-triphosphate => Precursor Z. (8S)-3',8-Cyclo-7,8-dihydroguanosine 5'-triphosphate + H2O <=> Precursor Z + Diphosphate (R11372, EC 4.6.1.17). Catalysed by cyclic pyranopterin monophosphate synthase: Deval_0260.
Step 3: Precursor Z => Molybdopterin. Reaction R09395. No gene is listed for this step.
Step 4: Molybdopterin => Adenylated molybdopterin. ATP + Molybdopterin <=> Diphosphate + Adenylated molybdopterin (R09726, EC 2.7.7.75). Catalysed by molybdopterin adenylyltransferase: Deval_0897.
Step 5: Adenylated molybdopterin => Molybdoenzyme molybdenum cofactor. Adenylated molybdopterin + Molybdate <=> Molybdoenzyme molybdenum cofactor + AMP + H2O (R09735, EC 2.10.1.1). Catalysed by molybdopterin molybdotransferase: Deval_0879, Deval_2762.

Further reactions
* 6-(Hydroxymethyl)-7,8-dihydropterin => 6-Hydroxymethyl-7,8-dihydropterin diphosphate. ATP + 6-(Hydroxymethyl)-7,8-dihydropterin <=> AMP + 6-Hydroxymethyl-7,8-dihydropterin diphosphate (R03503, EC 2.7.6.3). Catalysed by 2-amino-4-hydroxy-6-hydroxymethyldihydropteridine diphosphokinase: Deval_1635.
* 6-(Hydroxymethyl)-7,8-dihydropterin => Dihydropteroate. 6-(Hydroxymethyl)-7,8-dihydropterin + 4-Aminobenzoate <=> Dihydropteroate + H2O (R03066, EC 2.5.1.15). Catalysed by dihydropteroate synthase: Deval_1178.
* 6-Hydroxymethyl-7,8-dihydropterin diphosphate => Dihydropteroate. 6-Hydroxymethyl-7,8-dihydropterin diphosphate + 4-Aminobenzoate <=> Diphosphate + Dihydropteroate (R03067, EC 2.5.1.15). Catalysed by dihydropteroate synthase: Deval_1178.
* Dihydropteroate => Dihydrofolate. ATP + Dihydropteroate + L-Glutamate <=> ADP + Orthophosphate + Dihydrofolate (R02237, EC 6.3.2.12, 6.3.2.17). Catalysed by dihydrofolate synthase / folylpolyglutamate synthase: Deval_2662.
* GTP => 2,5-Diamino-6-(5-phospho-D-ribosylamino)pyrimidin-4(3H)-one. GTP + 4 H2O <=> Formate + 2,5-Diamino-6-(5-phospho-D-ribosylamino)pyrimidin-4(3H)-one + 2 Orthophosphate (R00425, EC 3.5.4.25). Catalysed by 3,4-dihydroxy 2-butanone 4-phosphate synthase / GTP cyclohydrolase II: Deval_1107.
* 7,8-Dihydroneopterin 3'-triphosphate => 6-Pyruvoyltetrahydropterin. 7,8-Dihydroneopterin 3'-triphosphate <=> 6-Pyruvoyltetrahydropterin + Triphosphate (R04286, EC 4.2.3.12). Catalysed by 6-pyruvoyltetrahydropterin/6-carboxytetrahydropterin synthase: Deval_2449, Deval_1247.
* 4-(beta-D-Ribofuranosyl)aniline 5'-phosphate + 6-Hydroxymethyl-7,8-dihydropterin diphosphate => N-[(7,8-Dihydropterin-6-yl)methyl]-4-(beta-D-ribofuranosyl)aniline 5'-phosphate. 6-Hydroxymethyl-7,8-dihydropterin diphosphate + 4-(beta-D-Ribofuranosyl)aniline 5'-phosphate <=> N-[(7,8-Dihydropterin-6-yl)methyl]-4-(beta-D-ribofuranosyl)aniline 5'-phosphate + Diphosphate (R10339, EC 2.5.1.105). Catalysed by 7,8-dihydropterin-6-yl-methyl-4-(beta-D-ribofuranosyl)aminobenzene 5'-phosphate synthase: Deval_2590.
* Tetrahydrofolate <=> THF-L-glutamate. ATP + Tetrahydrofolate + L-Glutamate <=> ADP + Orthophosphate + THF-L-glutamate (R00942, EC 6.3.2.17). Catalysed by dihydrofolate synthase / folylpolyglutamate synthase: Deval_2662.
* Molybdoenzyme molybdenum cofactor => Guanylyl molybdenum cofactor. Molybdoenzyme molybdenum cofactor + GTP <=> Guanylyl molybdenum cofactor + Diphosphate (R11581, EC 2.7.7.77). Catalysed by molybdenum cofactor guanylyltransferase: Deval_0530.
* Chorismate => 4-Amino-4-deoxychorismate. Chorismate + L-Glutamine <=> 4-Amino-4-deoxychorismate + L-Glutamate (R01716, EC 2.6.1.85). Catalysed by para-aminobenzoate synthetase component II: Deval_0330; para-aminobenzoate synthetase component I: Deval_0329.
* 4-Amino-4-deoxychorismate => 4-Aminobenzoate. 4-Amino-4-deoxychorismate <=> 4-Aminobenzoate + Pyruvate (R05553, EC 4.1.3.38). Catalysed by 4-amino-4-deoxychorismate lyase: Deval_0328.
* THF-polyglutamate <=> THF-polyglutamate. ATP + THF-polyglutamate(n) + L-Glutamate <=> ADP + Orthophosphate + THF-polyglutamate(n+1) (R04241, EC 6.3.2.17). Catalysed by dihydrofolate synthase / folylpolyglutamate synthase: Deval_2662.

Modules complete in this genome
* PreQ1 biosynthesis, GTP => 7-Aminomethyl-7-deazaguanine (M00988)
